One subsystem of AGORA2 Staphylococcus aureus M1463, a genome-scale metabolic model of Staphylococcus aureus M1463, version 2.01: 6 reactions and 6 genes.

reaction | equation | compartment | EC | gene rule | PMID
D-Fructose 1-Phosphate D-Glyceraldehyde-3-Phosphate-Lyase | D-Fructose 1-phosphate <-> Dihydroxyacetone phosphate + D-Glyceraldehyde | cytosol | 4.1.2.13 | U9A_RS13655 | -
Hexokinase (D-Mannose:ATP) | ATP + D-Mannose -> ADP + H+ + D-Mannose 6-phosphate | cytosol | 2.7.1.1, 2.7.1.7 | - | -
Mannose-6-Phosphate Isomerase | D-Mannose 6-phosphate <-> D-Fructose 6-phosphate | cytosol | 5.3.1.8 | U9A_RS16175 or U9A_RS13745 | -
mannitol-1-phosphate 5-dehydrogenase | D-Mannitol 1-phosphate + NAD+ <-> D-Fructose 6-phosphate + H+ + NADH | cytosol | 1.1.1.17 | U9A_RS13800 | -
Phosphomannomutase | D-Mannose 1-phosphate <-> D-Mannose 6-phosphate | cytosol | 5.4.2.8 | U9A_RS15430 | -
Hexokinase (D-Fructose:ATP) | ATP + D-Fructose -> ADP + D-Fructose 6-phosphate + H+ | cytosol | 2.7.1.1, 2.7.1.4 | U9A_RS13100 | -

Subsystem: Fructose and mannose metabolism